One subsystem of SRR9205642.asm1 (Gibbons-Lab/2021_microbiome_course_data), a genome-scale metabolic model of an organism or community that the file does not name: 8 reactions and 4 genes.
The model file names no subsystems; reactions are grouped by the subsystem or pathway that their identifiers have in BiGG, VMH, KEGG or MetaCyc, so a group may be only a fragment of its pathway.

1. HMEDS
   2-C-methyl-D-erythritol 2,4-cyclodiphosphate + 2 Reduced ferredoxin => 2 Oxidized ferredoxin + H2O + Hmbpp c  (cytosol)
   Genes: k141_2_31

2. HMEDR
   2 H+ + Hmbpp c + NADH => H2O + Isopentenyl diphosphate + NAD+  (cytosol)
   Genes: k141_40_164

3. DCPDPS
   Farnesyl diphosphate + 7 Isopentenyl diphosphate => (E,E,E,E,E,E,E,Z,Z) Decaprenyl diphosphate + 7 Diphosphate  (cytosol)

4. UDPDPS2
   (E,E,E,E,E,E,E,Z,Z) Decaprenyl diphosphate + Isopentenyl diphosphate + H+ => Diphosphate + Undecaprenyl diphosphate  (cytosol)
   Genes: k141_17_247

5. Decaprenyl synthase, EC 2.5.1.91
   Farnesyl diphosphate + 7 Isopentenyl diphosphate => All trans Decaprenyl diphosphate + 7 Diphosphate  (cytosol)
   Genes: k141_17_247 or k141_7_17

6. Undecaprenyl-diphosphate synthase
   All trans Decaprenyl diphosphate + Isopentenyl diphosphate + H+ => Diphosphate + Undecaprenyl diphosphate  (cytosol)
   Genes: k141_17_247

7. IPDPUDCT
   Geranylgeranyl diphosphate + 7 Isopentenyl diphosphate + H+ => 7 Diphosphate + Undecaprenyl diphosphate  (cytosol)
   Genes: k141_17_247

8. 2C-methyl-D-erythritol 2,4 cyclodiphosphate dehydratase
   2-C-methyl-D-erythritol 2,4-cyclodiphosphate + H+ => 1-hydroxy-2-methyl-2-(E)-butenyl 4-diphosphate + H2O  (cytosol)
   Genes: k141_2_31

Subsystem: Polyprenyl Metabolism